long chain fatty acid ester synthesis (engineered) in an organism or community that the file does not name
Subsystem of L_lactis_310 (DriesClose/Validation-PaRMMoSaHN), a genome-scale metabolic model of an organism or community that the file does not name. It holds 34 reactions and 7 genes.

1. pyruvate:thiamin diphosphate acetaldehydetransferase (decarboxylating) (rxn00011_c0), EC 2.2.1.6, 4.1.3.18
   H+ + Pyruvate + TPP -> CO2 + 2-Hydroxyethyl-ThPP  (cytosol)
   Genes: MAHDIM_00660 and (MAHDIM_00665 or MAHDIM_06900) and (MAHDIM_06735 or MAHDIM_06895 or MAHDIM_11745)

2. Butanoate:CoA ligase (AMP-forming) (rxn00873_c0), EC 6.2.1.2, 6.2.1.3
   ATP + CoA + Butyrate -> PPi + H+ + AMP + Butyryl-CoA  (cytosol)
   Genes: MAHDIM_04390

3. Palmitate:CoA ligase (AMP-forming) (rxn00947_c0), EC 6.2.1.2, 6.2.1.3
   ATP + CoA + Palmitate -> PPi + H+ + AMP + Palmitoyl-CoA  (cytosol)
   Genes: MAHDIM_04390

4. FACOAL140(ISO) (rxn05247_c0), EC 6.2.1.2, 6.2.1.3
   ATP + CoA + fa1 -> PPi + AMP + fa1coa  (cytosol)
   Genes: MAHDIM_04390

5. FACOAL150(anteiso) (rxn05248_c0), EC 6.2.1.2, 6.2.1.3
   ATP + CoA + fa4 -> PPi + AMP + fa4coa  (cytosol)
   Genes: MAHDIM_04390

6. FACOAL150(ISO) (rxn05249_c0), EC 6.2.1.2, 6.2.1.3
   ATP + CoA + fa3 -> PPi + AMP + fa3coa  (cytosol)
   Genes: MAHDIM_04390

7. FACOAL160(ISO) (rxn05250_c0), EC 6.2.1.2, 6.2.1.3
   ATP + CoA + fa6 -> PPi + AMP + fa6coa  (cytosol)
   Genes: MAHDIM_04390

8. FACOAL170(anteiso) (rxn05251_c0), EC 6.2.1.2, 6.2.1.3
   ATP + CoA + fa12 -> PPi + AMP + fa12coa  (cytosol)
   Genes: MAHDIM_04390

9. FACOAL170(ISO) (rxn05252_c0), EC 6.2.1.2, 6.2.1.3
   ATP + CoA + fa11 -> PPi + AMP + fa11coa  (cytosol)
   Genes: MAHDIM_04390

10. acyl-coenzyme A ligase (rxn05736_c0), EC 6.2.1.2, 6.2.1.3
   ATP + CoA + Myristic acid -> PPi + H+ + AMP + Myristoyl-CoA  (cytosol)
   Genes: MAHDIM_04390

11. fatty-acid-CoA ligase (decanoate transport via vectoral Co-A coupling) (rxn08448_c0), EC 6.2.1.2, 6.2.1.3
   ATP [cytosol] + CoA [cytosol] + H+ [extracellular space] + Decanoate [extracellular space] -> PPi [cytosol] + 2 H+ [cytosol] + AMP [cytosol] + Decanoyl-CoA [cytosol]
   Genes: MAHDIM_04390

12. fatty-acid-CoA ligase (dodecanoate transport via vectoral Co-A coupling) (rxn08449_c0), EC 6.2.1.2, 6.2.1.3
   ATP [cytosol] + CoA [cytosol] + H+ [extracellular space] + ddca [extracellular space] -> PPi [cytosol] + 2 H+ [cytosol] + AMP [cytosol] + Lauroyl-CoA [cytosol]
   Genes: MAHDIM_04390

13. fatty-acid-CoA ligase (tetradecanoate transport via vectoral Co-A coupling) (rxn08450_c0), EC 6.2.1.2, 6.2.1.3
   ATP [cytosol] + CoA [cytosol] + H+ [extracellular space] + Myristic acid [extracellular space] -> PPi [cytosol] + 2 H+ [cytosol] + AMP [cytosol] + Myristoyl-CoA [cytosol]
   Genes: MAHDIM_04390

14. fatty-acid-CoA ligase (tetradecenoate transport via vectoral Co-A coupling) (rxn08451_c0), EC 6.2.1.2, 6.2.1.3
   ATP [cytosol] + CoA [cytosol] + H+ [extracellular space] + tetradecenoate [extracellular space] -> PPi [cytosol] + H+ [cytosol] + AMP [cytosol] + Tetradecenoyl-CoA [cytosol]
   Genes: MAHDIM_04390

15. fatty-acid-CoA ligase (hexadecanoate transport via vectoral Co-A coupling) (rxn08452_c0), EC 6.2.1.2, 6.2.1.3
   ATP [cytosol] + CoA [cytosol] + H+ [extracellular space] + Palmitate [extracellular space] -> PPi [cytosol] + 2 H+ [cytosol] + AMP [cytosol] + Palmitoyl-CoA [cytosol]
   Genes: MAHDIM_04390

16. fatty-acid-CoA ligase (hexadecenoate transport via vectoral Co-A coupling) (rxn08453_c0), EC 6.2.1.2, 6.2.1.3
   ATP [cytosol] + CoA [cytosol] + H+ [extracellular space] + hexadecenoate [extracellular space] -> PPi [cytosol] + H+ [cytosol] + AMP [cytosol] + Hexadecenoyl-CoA [cytosol]
   Genes: MAHDIM_04390

17. fatty-acid-CoA ligase (octadecanoate transport via vectoral Co-A coupling) (rxn08454_c0), EC 6.2.1.2, 6.2.1.3
   ATP [cytosol] + CoA [cytosol] + H+ [extracellular space] + ocdca [extracellular space] -> PPi [cytosol] + 2 H+ [cytosol] + AMP [cytosol] + strcoa [cytosol]
   Genes: MAHDIM_04390

18. fatty-acid-CoA ligase (octadecenoate transport via vectoral Co-A coupling) (rxn08455_c0), EC 6.2.1.2, 6.2.1.3
   ATP [cytosol] + CoA [cytosol] + H+ [extracellular space] + octadecenoate [extracellular space] -> PPi [cytosol] + H+ [cytosol] + AMP [cytosol] + Octadecenoyl-CoA [cytosol]
   Genes: MAHDIM_04390

19. fatty-acid-CoA ligase (hexanoate transport via vectoral Co-A coupling) (rxn08456_c0), EC 6.2.1.2, 6.2.1.3
   ATP [cytosol] + CoA [cytosol] + H+ [extracellular space] + Hexanoate [extracellular space] -> PPi [cytosol] + 2 H+ [cytosol] + AMP [cytosol] + Hexanoyl-CoA [cytosol]
   Genes: MAHDIM_04390

20. fatty-acid-CoA ligase (octanoate transport via vectoral Co-A coupling) (rxn08457_c0), EC 6.2.1.2, 6.2.1.3
   ATP [cytosol] + CoA [cytosol] + H+ [extracellular space] + octanoate [extracellular space] -> PPi [cytosol] + 2 H+ [cytosol] + AMP [cytosol] + Octanoyl-CoA [cytosol]
   Genes: MAHDIM_04390

21. octanoyl-CoA ligase (rxn09444_c0), EC 6.2.1.2, 6.2.1.3
   ATP + CoA + octanoate -> PPi + H+ + AMP + Octanoyl-CoA  (cytosol)
   Genes: MAHDIM_04390

22. fatty-acid--CoA ligase (octadecynoate) (rxn09447_c0), EC 6.2.1.2, 6.2.1.3
   ATP + CoA + octadecynoate -> PPi + AMP + Octadecynoyl-CoA  (cytosol)
   Genes: MAHDIM_04390

23. acyl-coenzyme A ligase (rxn09449_c0), EC 6.2.1.2, 6.2.1.3
   ATP + CoA + ocdca -> PPi + H+ + AMP + strcoa  (cytosol)
   Genes: MAHDIM_04390

24. acyl-coenzyme A ligase (rxn09452_c0), EC 6.2.1.2, 6.2.1.3
   ATP + CoA + ddca -> PPi + H+ + AMP + Lauroyl-CoA  (cytosol)
   Genes: MAHDIM_04390

25. fatty-acid--CoA ligase (decanoate), peroxisomal (rxn09453_c0), EC 6.2.1.2, 6.2.1.3
   ATP + CoA + Decanoate -> PPi + H+ + AMP + Decanoyl-CoA  (cytosol)
   Genes: MAHDIM_04390

26. fatty-acid--CoA ligase (Iso-C16:1) (rxn10019_c0), EC 6.2.1.2, 6.2.1.3
   ATP + CoA + Fatty acid (Iso-C16:1) <-> PPi + H+ + AMP + Iso-C16:1 CoA  (cytosol)
   Genes: MAHDIM_04390

27. fatty-acid--CoA ligase (anteiso-C17:1) (rxn10020_c0), EC 6.2.1.2, 6.2.1.3
   ATP + CoA + Fatty acid (Anteiso-C17:1) <-> PPi + H+ + AMP + Anteiso-C17:1 CoA  (cytosol)
   Genes: MAHDIM_04390

28. fatty-acid--CoA ligase (Iso-C17:1) (rxn10021_c0), EC 6.2.1.2, 6.2.1.3
   ATP + CoA + Fatty acid (Iso-C17:1) <-> PPi + H+ + AMP + Iso-C17:1 CoA  (cytosol)
   Genes: MAHDIM_04390

29. fatty-acid--CoA ligase (Iso-C14:0) (rxn10404_c0), EC 6.2.1.2, 6.2.1.3
   ATP + CoA + fa1 -> PPi + AMP + Iso-C14:0 CoA  (cytosol)
   Genes: MAHDIM_04390

30. fatty-acid--CoA ligase (anteiso-C15:0) (rxn10405_c0), EC 6.2.1.2, 6.2.1.3
   ATP + CoA + fa4 -> PPi + AMP + Anteiso-C15:0 CoA  (cytosol)
   Genes: MAHDIM_04390

31. fatty-acid--CoA ligase (Iso-C15:0) (rxn10406_c0), EC 6.2.1.2, 6.2.1.3
   ATP + CoA + fa3 -> PPi + AMP + Iso-C15:0 CoA  (cytosol)
   Genes: MAHDIM_04390

32. fatty-acid--CoA ligase (Iso-C16:0) (rxn10407_c0), EC 6.2.1.2, 6.2.1.3
   ATP + CoA + fa6 -> PPi + AMP + Iso-C16:0 CoA  (cytosol)
   Genes: MAHDIM_04390

33. fatty-acid--CoA ligase (Iso-C17:0) (rxn10409_c0), EC 6.2.1.2, 6.2.1.3
   ATP + CoA + fa11 -> PPi + AMP + Iso-C17:0 CoA  (cytosol)
   Genes: MAHDIM_04390

34. acyl coa transferase (c18:1(c9)) (rxn12282_c0), EC 6.2.1.2, 6.2.1.3
   ATP + CoA + Oleate -> PPi + H+ + AMP + cis-octadec-9-enoyl-coa  (cytosol)
   Genes: MAHDIM_04390

Genes: MAHDIM_00660, MAHDIM_00665, MAHDIM_06900, MAHDIM_06735, MAHDIM_06895, MAHDIM_11745, MAHDIM_04390